Methane metabolism - Mycobacterium tuberculosis CAS/NITR204
KEGG pathway mtuc00680
Organism: Mycobacterium tuberculosis CAS/NITR204 (Prokaryotes > Bacteria > Actinomycetota > Mycobacterium)
Genes are placed on KEGG's reference pathway by orthology. The organism may not use every step.
Class: Metabolism > Energy metabolism

[Serine biosynthesis, glycerate-3P => serine (module M00020, partly present)]
1. 3-Phospho-D-glycerate => 3-Phosphonooxypyruvate. 3-Phospho-D-glycerate + NAD+ <=> 3-Phosphonooxypyruvate + NADH + H+ (R01513, EC 1.1.1.95). Catalysed by D-3-phosphoglycerate dehydrogenase / 2-oxoglutarate reductase: J113_20865.
2. 3-Phosphonooxypyruvate => O-Phospho-L-serine. Reaction R04173. No gene is listed for this step.
3. O-Phospho-L-serine => L-Serine. O-Phospho-L-serine + H2O <=> L-Serine + Orthophosphate (R00582, EC 3.1.3.3). Catalysed by phosphoserine phosphatase: J113_21200.

[Formaldehyde assimilation, ribulose monophosphate pathway (module M00345, partly present)]
1. D-Ribulose 5-phosphate + Formaldehyde => D-arabino-Hex-3-ulose 6-phosphate. Reaction R05338. No gene is listed for this step.
2. D-arabino-Hex-3-ulose 6-phosphate => D-Fructose 6-phosphate. Reaction R05339. No gene is listed for this step.
3. D-Fructose 6-phosphate => D-Fructose 1,6-bisphosphate. ATP + D-Fructose 6-phosphate <=> ADP + D-Fructose 1,6-bisphosphate (R00756, EC 2.7.1.11). Catalysed by 6-phosphofructokinase 2: J113_13980; ATP-dependent phosphofructokinase / diphosphate-dependent phosphofructokinase: J113_20970.
4. D-Fructose 1,6-bisphosphate <=> D-Glyceraldehyde 3-phosphate. D-Fructose 1,6-bisphosphate <=> Glycerone phosphate + D-Glyceraldehyde 3-phosphate (R01068, EC 4.1.2.13). Catalysed by fructose-bisphosphate aldolase, class II: J113_02600.

[Further reactions]
Glycine => L-Serine. 5,10-Methylenetetrahydrofolate + Glycine + H2O <=> Tetrahydrofolate + L-Serine (R00945, EC 2.1.2.1). Catalysed by glycine hydroxymethyltransferase: glyA (J113_00445), glyA (J113_07680).
2-Phospho-D-glycerate <=> Phosphoenolpyruvate. 2-Phospho-D-glycerate <=> Phosphoenolpyruvate + H2O (R00658, EC 4.2.1.11). Catalysed by enolase 1/2/3: eno (J113_07200).
Oxaloacetate => (S)-Malate. (S)-Malate + NAD+ <=> Oxaloacetate + NADH + H+ (R00342, EC 1.1.1.37). Catalysed by malate dehydrogenase: J113_08685.
Acetate <=> Acetyl phosphate. ATP + Acetate <=> ADP + Acetyl phosphate (R00315, EC 2.7.2.1). Catalysed by acetate kinase: J113_02915.
Acetyl phosphate <=> Acetyl-CoA. Acetyl-CoA + Orthophosphate <=> CoA + Acetyl phosphate (R00230, EC 2.3.1.8). Catalysed by phosphate acetyltransferase: J113_02910.
Acetate <=> Acetyl-CoA. ATP + Acetate + CoA <=> AMP + Diphosphate + Acetyl-CoA (R00235, EC 6.2.1.1). Catalysed by acetyl-CoA synthetase: J113_25620.
(2S)-2-Phospholactate => (2S)-Lactyl-2-diphospho-5'-guanosine. (2S)-2-Phospholactate + GTP <=> (2S)-Lactyl-2-diphospho-5'-guanosine + Diphosphate (R09397, EC 2.7.7.68). Catalysed by 2-phospho-L-lactate/phosphoenolpyruvate guanylyltransferase: J113_20790.
(2R)-3-Sulfolactate => 3-Sulfopyruvate. (2R)-3-Sulfolactate + NAD+ <=> 3-Sulfopyruvate + NADH + H+ (R07136, EC 1.1.1.37). Catalysed by malate dehydrogenase: J113_08685.
L-Serine => 5,10-Methylenetetrahydromethanopterin. L-Serine + 5,6,7,8-Tetrahydromethanopterin <=> 5,10-Methylenetetrahydromethanopterin + Glycine + H2O (R09099, EC 2.1.2.1). Catalysed by glycine hydroxymethyltransferase: glyA.
2-Phospho-D-glycerate <=> 3-Phospho-D-glycerate (R01518, EC 5.4.2.11). Catalysed by 2,3-bisphosphoglycerate-dependent phosphoglycerate mutase: gpmA (J113_03475).
Phosphoenolpyruvate => Enolpyruvoyl-2-diphospho-5'-guanosine. Phosphoenolpyruvate + GTP <=> Enolpyruvoyl-2-diphospho-5'-guanosine + Diphosphate (R12646, EC 2.7.7.105). Catalysed by 2-phospho-L-lactate/phosphoenolpyruvate guanylyltransferase: J113_20790.
S-(Hydroxymethyl)glutathione => S-Formylglutathione. S-(Hydroxymethyl)glutathione + NAD+ <=> S-Formylglutathione + NADH + H+ (R06983, EC 1.1.1.284). Catalysed by S-(hydroxymethyl)glutathione dehydrogenase / alcohol dehydrogenase: J113_05375.
